One subsystem of bsubtilis (hollowjellyfish0405/GEM-Analysis-gapseq-AlphaGEM-Zebrafish), a genome-scale metabolic model of an organism or community that the file does not name: 7 reactions and 12 genes.

- H2O + NAD + p-Hydroxybenzaldehyde <-> 2 H+ + NADH + 4-Hydroxybenzoate in the cytosol. 4-hydroxybenzaldehyde:NAD+ oxidoreductase (EC 1.2.1.28), encoded by sp_O06478_O06478 or sp_O34660_O34660 or sp_P39634_P39634 or sp_P42236_P42236 or sp_P42412_P42412 or sp_P71016_P71016 or sp_P94358_P94358 or sp_P94391_P94391 or sp_P94428_P94428.
- H2O + NAD + Benzaldehyde <-> 2 H+ + NADH + Benzoate in the cytosol. Benzaldehyde:NAD+ oxidoreductase (EC 1.2.1.28), encoded by sp_O06478_O06478 or sp_O34660_O34660 or sp_P39634_P39634 or sp_P42236_P42236 or sp_P42412_P42412 or sp_P71016_P71016 or sp_P94358_P94358 or sp_P94391_P94391 or sp_P94428_P94428.
- 2-Oxoglutarate + D-4-Hydroxyphenylglycine <-> L-Glutamate + 4-Hydroxybenzoylformate in the cytosol. D-4-Hydroxyphenylglycine:2-oxoglutarate aminotransferase (EC 2.6.1.72), encoded by sp_P30949_P30949.
- H2O + NADP + p-Tolualdehyde <-> 2 H+ + NADPH + Toluate in the cytosol. p-Methylbenzaldehyde:NADP+ oxidoreductase (EC 1.2.1.28), encoded by sp_O06478_O06478 or sp_O34660_O34660 or sp_P39616_P39616 or sp_P42236_P42236 or sp_P42412_P42412 or sp_P46329_P46329 or sp_P71016_P71016 or sp_P94358_P94358 or sp_P94391_P94391 or sp_P94428_P94428.
- H2O + NADP + o-Tolualdehyde <-> 2 H+ + NADPH + o-Toluate in the cytosol. rxn03934 (EC 1.2.1.28), encoded by sp_O06478_O06478 or sp_O34660_O34660 or sp_P39616_P39616 or sp_P42236_P42236 or sp_P42412_P42412 or sp_P46329_P46329 or sp_P71016_P71016 or sp_P94358_P94358 or sp_P94391_P94391 or sp_P94428_P94428.
- H2O + NADP + m-Tolualdehyde <-> 2 H+ + NADPH + m-toluate in the cytosol. rxn03935 (EC 1.2.1.28), encoded by sp_O06478_O06478 or sp_O34660_O34660 or sp_P39616_P39616 or sp_P42236_P42236 or sp_P42412_P42412 or sp_P46329_P46329 or sp_P71016_P71016 or sp_P94358_P94358 or sp_P94391_P94391 or sp_P94428_P94428.
- H2O + NAD + 3-Hydroxybenzaldehyde <-> 2 H+ + NADH + 3-Hydroxybenzoate in the cytosol. 3-hydroxybenzaldehyde:NAD+ oxidoreductase (EC 1.2.1.28), encoded by sp_O06478_O06478 or sp_O34660_O34660 or sp_P39634_P39634 or sp_P42236_P42236 or sp_P42412_P42412 or sp_P71016_P71016 or sp_P94358_P94358 or sp_P94391_P94391 or sp_P94428_P94428.

Subsystem: D-phenylglycine degradation